trehalose degradation II (cytosolic) in an organism or community that the file does not name
Subsystem of CG (cumbof/muODE), a genome-scale metabolic model of an organism or community that the file does not name. It holds 37 reactions and 1 gene.

- D-Glucose + ATP => H+ + ADP + D-glucose-6-phosphate in the cytosol. ATP:D-glucose 6-phosphotransferase (EC 2.7.1.1, 2.7.1.2), encoded by CP102272_1_447.
- D-Glucose + ITP => H+ + D-glucose-6-phosphate + IDP in the cytosol. ITP:D-glucose 6-phosphotransferase (EC 2.7.1.1, 2.7.1.2), encoded by CP102272_1_447.
- ATP + D-Fructose => H+ + ADP + D-fructose-6-phosphate in the cytosol. ATP:D-fructose 6-phosphotransferase (EC 2.7.1.4), encoded by CP102272_1_447.
- ITP + D-Fructose => H+ + IDP + D-fructose-6-phosphate in the cytosol. ITP:D-fructose 6-phosphotransferase (EC 2.7.1.1, 2.7.1.2), encoded by CP102272_1_447.
- D-Glucose + dATP => H+ + D-glucose-6-phosphate + dADP in the cytosol. dATP:D-glucose 6-phosphotransferase (EC 2.7.1.1, 2.7.1.2), encoded by CP102272_1_447.
- D-Fructose + dATP => H+ + D-fructose-6-phosphate + dADP in the cytosol. dATP:D-fructose 6-phosphotransferase (EC 2.7.1.1, 2.7.1.2), encoded by CP102272_1_447.
- ATP + D-Mannose => H+ + ADP + D-mannose-6-phosphate in the cytosol. ATP:D-mannose 6-phosphotransferase (EC 2.7.1.1, 2.7.1.2), encoded by CP102272_1_447.
- ITP + D-Mannose => H+ + IDP + D-mannose-6-phosphate in the cytosol. ITP:D-mannose 6-phosphotransferase (EC 2.7.1.1, 2.7.1.2), encoded by CP102272_1_447.
- dATP + D-Mannose => H+ + D-mannose-6-phosphate + dADP in the cytosol. dATP:D-mannose 6-phosphotransferase (EC 2.7.1.1, 2.7.1.2), encoded by CP102272_1_447.
- beta-D-Glucose + ATP => H+ + ADP + beta-D-Glucose 6-phosphate in the cytosol. ATP:beta-D-glucose 6-phosphotransferase (EC 2.7.1.1, 2.7.1.2), encoded by CP102272_1_447.
- ATP + GLUM => H+ + ADP + D-Glucosamine phosphate in the cytosol. ATP:D-glucosamine 6-phosphotransferase (EC 2.7.1.1, 2.7.1.2), encoded by CP102272_1_447.
- ITP + GLUM => H+ + IDP + D-Glucosamine phosphate in the cytosol. ITP:D-glucosamine 6-phosphotransferase (EC 2.7.1.1, 2.7.1.2), encoded by CP102272_1_447.
- dATP + GLUM => H+ + D-Glucosamine phosphate + dADP in the cytosol. dATP:D-glucosamine 6-phosphotransferase (EC 2.7.1.1, 2.7.1.2), encoded by CP102272_1_447.
- ATP + D-Hexose => ADP + D-Hexose 6-phosphate in the cytosol. ATP:D-hexose 6-phosphotransferase (EC 2.7.1.1, 2.7.1.2), encoded by CP102272_1_447.
- ITP + D-Hexose => IDP + D-Hexose 6-phosphate in the cytosol. ITP:D-hexose 6-phosphotransferase (EC 2.7.1.1, 2.7.1.2), encoded by CP102272_1_447.
- dATP + D-Hexose => dADP + D-Hexose 6-phosphate in the cytosol. dATP:D-hexose 6-phosphotransferase (EC 2.7.1.1, 2.7.1.2), encoded by CP102272_1_447.
- ATP + Sorbitol => H+ + ADP + Sorbitol 6-phosphate in the cytosol. ATP:D-hexose 6-phosphotransferase (EC 2.7.1.1, 2.7.1.2), encoded by CP102272_1_447.
- ITP + Sorbitol => H+ + IDP + Sorbitol 6-phosphate in the cytosol. ITP:D-hexose 6-phosphotransferase (EC 2.7.1.1, 2.7.1.2), encoded by CP102272_1_447.
- Sorbitol + dATP => H+ + dADP + Sorbitol 6-phosphate in the cytosol. dATP:D-hexose 6-phosphotransferase (EC 2.7.1.1, 2.7.1.2), encoded by CP102272_1_447.
- ITP + ALPHA-D-GLUCOSE => H+ + IDP + 6-O-phosphonato-alpha-D-glucopyranose in the cytosol. ITP:D-glucose 6-phosphotransferase (EC 2.7.1.1, 2.7.1.2), encoded by CP102272_1_447.
- beta-D-Glucose + ITP => H+ + IDP + beta-D-Glucose 6-phosphate in the cytosol. ITP:D-glucose 6-phosphotransferase (EC 2.7.1.1, 2.7.1.2), encoded by CP102272_1_447.
- ATP + D-Fructose => H+ + ADP + 6-O-phosphonato-beta-D-fructofuranose in the cytosol. ATP:D-fructose 6-phosphotransferase (EC 2.7.1.4), encoded by CP102272_1_447.
- ITP + D-Fructose => H+ + IDP + 6-O-phosphonato-beta-D-fructofuranose in the cytosol. ITP:D-fructose 6-phosphotransferase (EC 2.7.1.1, 2.7.1.2), encoded by CP102272_1_447.
- dATP + ALPHA-D-GLUCOSE => H+ + dADP + 6-O-phosphonato-alpha-D-glucopyranose in the cytosol. dATP:D-glucose 6-phosphotransferase (EC 2.7.1.1, 2.7.1.2), encoded by CP102272_1_447.
- beta-D-Glucose + dATP => H+ + dADP + beta-D-Glucose 6-phosphate in the cytosol. dATP:D-glucose 6-phosphotransferase (EC 2.7.1.1, 2.7.1.2), encoded by CP102272_1_447.
- D-Fructose + dATP => H+ + dADP + 6-O-phosphonato-beta-D-fructofuranose in the cytosol. dATP:D-fructose 6-phosphotransferase (EC 2.7.1.1, 2.7.1.2), encoded by CP102272_1_447.
- ATP + ALPHA-D-MANNOSE => H+ + ADP + D-mannose-6-phosphate in the cytosol. ATP:D-mannose 6-phosphotransferase (EC 2.7.1.1, 2.7.1.2), encoded by CP102272_1_447.
- ATP + beta-D-Mannose => H+ + ADP + D-mannose-6-phosphate in the cytosol. ATP:D-mannose 6-phosphotransferase (EC 2.7.1.1, 2.7.1.2), encoded by CP102272_1_447.
- ITP + ALPHA-D-MANNOSE => H+ + IDP + D-mannose-6-phosphate in the cytosol. ITP:D-mannose 6-phosphotransferase (EC 2.7.1.1, 2.7.1.2), encoded by CP102272_1_447.
- ITP + beta-D-Mannose => H+ + IDP + D-mannose-6-phosphate in the cytosol. ITP:D-mannose 6-phosphotransferase (EC 2.7.1.1, 2.7.1.2), encoded by CP102272_1_447.
- dATP + ALPHA-D-MANNOSE => H+ + D-mannose-6-phosphate + dADP in the cytosol. dATP:D-mannose 6-phosphotransferase (EC 2.7.1.1, 2.7.1.2), encoded by CP102272_1_447.
- dATP + beta-D-Mannose => H+ + D-mannose-6-phosphate + dADP in the cytosol. dATP:D-mannose 6-phosphotransferase (EC 2.7.1.1, 2.7.1.2), encoded by CP102272_1_447.
- ATP + ALPHA-D-GLUCOSE => H+ + ADP + 6-O-phosphonato-alpha-D-glucopyranose in the cytosol. ATP:alpha-D-glucose 6-phosphotransferase (EC 2.7.1.1, 2.7.1.2), encoded by CP102272_1_447.
- ATP + beta-D-Glucosamine => H+ + ADP + D-Glucosamine phosphate in the cytosol. ATP:D-glucosamine 6-phosphotransferase (EC 2.7.1.1, 2.7.1.2), encoded by CP102272_1_447.
- ITP + beta-D-Glucosamine => H+ + IDP + D-Glucosamine phosphate in the cytosol. ITP:D-glucosamine 6-phosphotransferase (EC 2.7.1.1, 2.7.1.2), encoded by CP102272_1_447.
- dATP + beta-D-Glucosamine => H+ + D-Glucosamine phosphate + dADP in the cytosol. dATP:D-glucosamine 6-phosphotransferase (EC 2.7.1.1, 2.7.1.2), encoded by CP102272_1_447.
- ATP + FRUCTOSE => H+ + ADP + 6-O-phosphonato-beta-D-fructofuranose in the cytosol. ATP:D-fructose 6-phosphotransferase (EC 2.7.1.4), encoded by CP102272_1_447.